core_model_RS (Subasree514/Flux_Simulations): pentose phosphate pathway (oxidative branch) I
Organism: an organism or community that the file does not name
6 reactions.

- GLC-6-P + NADP => D-6-P-GLUCONO-DELTA-LACTONE + NADPH + H+ in the cytoplasm. GLU6PDEHYDROG-RXN:Glucose-6-phosphate 1-dehydrogenase (EC 1.1.1.49), no gene assigned.
- D-6-P-GLUCONO-DELTA-LACTONE + H2O => D-gluconate 6-phosphate + H+ in the cytoplasm. 6PGLUCONOLACT-RXN:NIL (EC 3.1.1.31), no gene assigned.
- D-gluconate 6-phosphate + NADP => CARBON-DIOXIDE + NADPH + RIBULOSE-5P in the cytoplasm. 6PGLUCONDEHYDROG-RXN:Phosphogluconate dehydrogenase (decarboxylating) (EC 1.1.1.44), no gene assigned.
- GLC-6-P + NADP => D-6-P-GLUCONO-DELTA-LACTONE + NADPH + H+ in the plastid. GLU6PDEHYDROG-RXN:Glucose-6-phosphate 1-dehydrogenase (EC 1.1.1.49), no gene assigned.
- D-6-P-GLUCONO-DELTA-LACTONE + H2O => D-gluconate 6-phosphate + H+ in the plastid. 6PGLUCONOLACT-RXN:NIL (EC 3.1.1.31), no gene assigned.
- D-gluconate 6-phosphate + NADP => CARBON-DIOXIDE + NADPH + RIBULOSE-5P in the plastid. 6PGLUCONDEHYDROG-RXN:Phosphogluconate dehydrogenase (decarboxylating) (EC 1.1.1.44), no gene assigned.